1196177.3 (emmamglass/PATHGENN): Benzoate degradation
Organism: Listeria monocytogenes serotype 1/2a str. 95-0093
7 reactions and 11 genes.
The model file names no subsystems; reactions are grouped by the subsystem or pathway that their identifiers have in BiGG, VMH, KEGG or MetaCyc, so a group may be only a fragment of its pathway.
Identifiers like lmn:LM5578_0721 are KEGG genes, often of other species, which seem to stand in for this genome's matching genes.

reaction | equation | compartment | EC | gene rule | PMID
rxn07602_c: 2,3-dihydroxybenzenesulfonate 2,3-dioxygenase | 3-Sulfocatechol + H2O + O2 => Sulfite + 2-Hydroxymuconate + 2 H+ | cytosol | 1.13.11.2 | lmn:LM5578_0721 | -
rxn02788_c: 4-oxalocrotonate tautomerase | 2-Hydroxymuconate <=> 4-Oxalocrotonate | cytosol | 5.3.2.-, 5.3.2.6 | lmo:lmo2564 | -
rxn02483_c: 4-Carboxymuconolactone carboxy-lyase | 4-Carboxymuconolactone + H+ => CO2 + 3-oxoadipate-enol-lactone | cytosol | 4.1.1.44 | bst:GYO_2934 or rsc:RCFBP_11121 or mme:Marme_0104 or dti:Desti_1528 | -
rxn02144_c: 4-Carboxymethylbut-3-en-4-olide enol-lactonohydrolase | 3-oxoadipate-enol-lactone + H2O <=> 3-Oxoadipate + H+ | cytosol | 3.1.1.24 | csg:Cylst_2467 or mfi:DSM1535_1881 or nsp:BMF81_04601 | -
rxn03864_c: rxn03864 | 2-Hydroxycyclohexane-1-carboxyl-CoA + NAD => 2-Oxocyclohexane-1-carbonyl-CoA + NADH + H+ | cytosol | 1.1.1.- | mll:B1R94_28025 | -
rxn00592_c: 2,3-Dihydroxybenzoate carboxy-lyase | 2,3-Dihydroxybenzoate + H+ => CO2 + Catechol | cytosol | 4.1.1.46 | psin:CAK95_14285 | -
rxn00587_c: Catechol:oxygen 2,3-oxidoreductase(decyclizing) | Catechol + O2 => 2-Hydroxymuconic semialdehyde + H+ | cytosol | 1.13.11.2 | lmn:LM5578_0721 | -

Genes: csg:Cylst_2467, mfi:DSM1535_1881, nsp:BMF81_04601, lmn:LM5578_0721, lmo:lmo2564, bst:GYO_2934, rsc:RCFBP_11121, mme:Marme_0104, dti:Desti_1528, mll:B1R94_28025, psin:CAK95_14285